One subsystem of Parabacteroides distasonis ATCC 8503 (cgj-tang/MAMBO_MCMC_run), a genome-scale metabolic model of Parabacteroides distasonis ATCC 8503: 61 reactions and 77 genes.
The model file names no subsystems; reactions are grouped by the subsystem or pathway that their identifiers have in BiGG, VMH, KEGG or MetaCyc, so a group may be only a fragment of its pathway.

1. S-Propane-1,2-diol facilitated transport
   (S)-propane-1,2-diol [extracellular] <-> (S)-propane-1,2-diol [cytosol]

2. lacaldehyde reductase (S-propane-1,2-diol forming), EC 1.1.1.77
   H+ + (S)-lactaldehyde + NADH <-> (S)-propane-1,2-diol + NAD+  (cytosol)

3. 2-Inosose dehydratase, EC 4.2.1.44
   2-Inosose -> D-2,3-Diketo 4-deoxy-epi-inositol + H2O  (cytosol)
   Genes: 435591.18.peg.1904 [g6] or 435591.18.peg.3872 [g7]

4. arabinose-5-phosphate isomerase, EC 5.3.1.13
   D-ribulose 5-phosphate(2-) <-> D-Arabinose 5-phosphate  (cytosol)
   Genes: 435591.18.peg.2934 [g27]

5. N-Acetylneuraminate lyase, EC 4.1.3.3
   N-acetylneuraminate -> N-acetyl-D-mannosamine + pyruvate  (cytosol)
   Genes: 435591.18.peg.2975 [g52]

6. N-acetyl-D-mannosamine kinase, EC 2.7.1.60
   N-acetyl-D-mannosamine + ATP -> N-acetyl-D-mannosamine 6-phosphate(2-) + ADP + H+  (cytosol)
   Genes: 435591.18.peg.2974 [g114]

7. N-acetylmannosamine 6-phosphate epimerase, EC 5.1.3.9
   N-acetyl-D-mannosamine 6-phosphate(2-) <-> N-acetyl-D-glucosamine 6-phosphate(2-)  (cytosol)
   Genes: 435591.18.peg.1895 [g113]

8. N-acetylglucosamine-6-phosphate deacetylase, EC 3.5.1.25
   N-acetyl-D-glucosamine 6-phosphate(2-) + H2O -> acetate + D-Glucosamine 6-phosphate  (cytosol)
   Genes: 435591.18.peg.3197 [g83] or 435591.18.peg.230 [g84] or 435591.18.peg.231 [g85]

9. glucosamine-6-phosphate deaminase, EC 3.5.99.6
   D-Glucosamine 6-phosphate + H2O -> D-Fructose 6-phosphate + Ammonium  (cytosol)
   Genes: 435591.18.peg.3636 [g298] or 435591.18.peg.232 [g299]

10. mannose-6-phosphate isomerase, EC 5.3.1.8
   D-Mannose 6-phosphate <-> D-Fructose 6-phosphate  (cytosol)
   Genes: 435591.18.peg.2240 [g431] or 435591.18.peg.3274 [g432] or 435591.18.peg.1764 [g434]

11. adenosine hydrolase, EC 3.2.2.8
   Adenosine + H2O -> Adenine + D-ribose  (cytosol)
   Genes: 435591.18.peg.1694 [g73]

12. ribokinase, EC 2.7.1.15
   ATP + D-ribose -> ADP + H+ + alpha-D-Ribose 5-phosphate  (cytosol)
   Genes: 435591.18.peg.3729 [g252] or 435591.18.peg.3418 [g253] or 435591.18.peg.1696 [g254]

13. alcohol dehydrogenase (methanol), EC 1.1.1.1
   methanol + NAD+ <-> formaldehyde + H+ + NADH  (cytosol)

14. alcohol dehydrogenase (butanol), EC 1.1.1.-
   butanol + NAD+ <-> Butanal + H+ + NADH  (cytosol)
   Genes: 435591.18.peg.585 [g110]

15. Deoxyribokinase, EC 2.7.1.15
   ATP + 2-deoxy-D-ribose -> 2-deoxy-D-ribose 5-phosphate(2-) + ADP + H+  (cytosol)
   Genes: 435591.18.peg.3729 [g252] or 435591.18.peg.3418 [g253] or 435591.18.peg.1696 [g254]

16. a-galactosidase (melibiose), EC 3.2.1.22
   H2O + Melibiose -> D-Galactose + D-glucose  (cytosol)
   Genes: 435591.18.peg.446 [g305] or 435591.18.peg.86 [g306]

17. xylose isomerase, EC 5.3.1.5
   D-glucose <-> D-Fructose  (cytosol)
   Genes: 435591.18.peg.786 [g683]

18. hexokinase (D-fructose:ATP), EC 2.7.1.1
   ATP + D-Fructose -> ADP + D-Fructose 6-phosphate + H+  (cytosol)
   Genes: 435591.18.peg.2935 [g362] or 435591.18.peg.3429 [g363] or 435591.18.peg.1513 [g364]

19. Galactitol-1-phosphate dehydrogenase, EC 1.1.1.251
   Galactitol 1-phosphate + NAD+ <-> H+ + NADH + D-Tagatose 6-phosphate  (cytosol)
   Genes: 435591.18.peg.1377 [g323]

20. Phosphofructokinase, EC 2.7.1.11
   ATP + D-Tagatose 6-phosphate -> ADP + H+ + D-Tagatose 1,6-biphosphate  (cytosol)
   Genes: 435591.18.peg.2866 [g509] or 435591.18.peg.3811 [g510]

21. glycerol kinase, EC 2.1.4.1
   ATP + Glycerol -> ADP + Glycerol 3-phosphate + H+  (cytosol)
   Genes: 435591.18.peg.1851 [g342]

22. glycerol-3-phosphate dehydrogenase (NADP), EC 1.1.1.94
   Glycerol 3-phosphate + NADP+ <-> Dihydroxyacetone phosphate + H+ + NADPH  (cytosol)
   Genes: 435591.18.peg.145 [g295]

23. alkaline phosphatase, EC 3.1.3.1
   Dihydroxyacetone phosphate + H2O -> glycerone + phosphate  (cytosol)
   Genes: 435591.18.peg.3224 [g22] or 435591.18.peg.484 [g23] or 435591.18.peg.928 [g24] or 435591.18.peg.3226 [g25]

24. Rhamnulose-1-phosphate aldolase, EC 4.1.2.19
   L-Rhamnulose 1-phosphate <-> Dihydroxyacetone phosphate + (S)-lactaldehyde  (cytosol)
   Genes: 435591.18.peg.1347 [g586]

25. lactaldehyde dehydrogenase, EC 1.2.1.21
   H2O + (S)-lactaldehyde + NAD+ -> 2 H+ + (S)-lactate + NADH  (cytosol)
   Genes: 435591.18.peg.2119 [g309]

26. glucuronate isomerase (D-glucuronate), EC 5.3.1.12
   D-glucuronate <-> D-Fructuronate  (cytosol)
   Genes: 435591.18.peg.3230 [g355]

27. Mannonate oxidoreductase, EC 1.1.1.57
   D-Mannonate + NAD+ <-> D-Fructuronate + H+ + NADH  (cytosol)
   Genes: 435591.18.peg.373 [g435]

28. glucuronate isomerase (D-galacturonate), EC 5.3.1.12
   D-Galacturonate <-> D-Tagaturonate  (cytosol)
   Genes: 435591.18.peg.3230 [g355]

29. hexokinase (D-mannose:ATP), EC 2.7.1.7
   ATP + D-Mannose -> ADP + H+ + D-Mannose 6-phosphate  (cytosol)

30. phosphomannomutase, EC 5.4.2.8
   D-Mannose 1-phosphate <-> D-Mannose 6-phosphate  (cytosol)
   Genes: 435591.18.peg.1732 [g515]

31. hydroxypyruvate isomerase, EC 5.3.1.22
   3-hydroxypyruvate <-> 2-Hydroxy-3-oxopropanoate  (cytosol)
   Genes: 435591.18.peg.1680 [g377]

32. b-galactosidase, EC 3.2.1.23
   H2O + Lactose -> D-Galactose + D-glucose  (cytosol)
   Genes: 435591.18.peg.3163 [g410] or 435591.18.peg.1548 [g411] or 435591.18.peg.3144 [g412] or 435591.18.peg.473 [g413] or 435591.18.peg.2009 [g414] or 435591.18.peg.1453 [g415] or 435591.18.peg.3164 [g416] or 435591.18.peg.3352 [g417] or 435591.18.peg.224 [g418] or 435591.18.peg.1006 [g373]

33. methylmalonyl-CoA epimerase, EC 5.1.99.1
   (R)-methylmalonyl-CoA(5-) <-> (S)-methylmalonyl-CoA(5-)  (cytosol)
   Genes: 435591.18.peg.161 [g453]

34. Methylmalonyl-CoA decarboxylase, EC 4.1.1.9
   H+ + (S)-methylmalonyl-CoA(5-) -> CO2 + Propanoyl-CoA  (cytosol)
   Genes: 435591.18.peg.157 [g451] or 435591.18.peg.160 [g452]

35. Phosphate acetyltransferase, EC 2.3.1.8
   phosphate + Propanoyl-CoA -> CoA + Propanoyl phosphate  (cytosol)
   Genes: 435591.18.peg.3424 [g567]

36. Propionate kinase, EC 2.7.2.1
   ADP + Propanoyl phosphate <-> ATP + propionate  (cytosol)
   Genes: 435591.18.peg.3425 [g51]

37. D-mannonate hydrolyase, EC 4.2.1.8
   D-Mannonate -> 2-Dehydro-3-deoxy-D-gluconate + H2O  (cytosol)
   Genes: 435591.18.peg.372 [g455]

38. 2-dehydro-3-deoxygluconokinase, EC 2.7.1.178, 2.7.1.45
   2-Dehydro-3-deoxy-D-gluconate + ATP -> 2-Dehydro-3-deoxy-D-gluconate 6-phosphate + ADP + H+  (cytosol)
   Genes: 435591.18.peg.3232 [g226]

39. 2-Oxobutanoate formate lyase, EC 2.3.1.54
   2-Oxobutanoate + CoA -> Formate + Propanoyl-CoA  (cytosol)
   Genes: 435591.18.peg.3447 [g483] or 435591.18.peg.790 [g484] or 435591.18.peg.1896 [g485]

40. Phosphoglycolate phosphatase, EC 3.1.3.18
   2-phosphonatoglycolate(3-) + H2O -> glycolate + phosphate  (cytosol)
   Genes: 435591.18.peg.2658 [g521] or 435591.18.peg.1239 [g522] or 435591.18.peg.3923 [g523] or 435591.18.peg.1223 [g524]

41. L-rhamnose isomerase, EC 5.3.1.14
   L-Rhamnose <-> L-Rhamnulose  (cytosol)
   Genes: 435591.18.peg.1349 [g582]

42. rhamnulokinase, EC 2.7.1.5
   ATP + L-Rhamnulose -> ADP + H+ + L-Rhamnulose 1-phosphate  (cytosol)
   Genes: 435591.18.peg.1350 [g583]

43. sucrose hydrolyzing enzyme, EC 3.2.1.26
   H2O + Sucrose -> D-Fructose + D-glucose  (cytosol)
   Genes: 435591.18.peg.950 [g228]

44. UDPglucose 4-epimerase, EC 5.1.3.2
   UDPglucose <-> UDP-D-galactose(2-)  (cytosol)
   Genes: 435591.18.peg.24 [g657] or 435591.18.peg.3915 [g658] or 435591.18.peg.507 [g659]

45. UDPglucose--hexose-1-phosphate uridylyltransferase, EC 2.7.7.12
   (2R,3R,4S,5R,6R)-3,4,5-trihydroxy-6-(hydroxymethyl)oxan-2-yl phosphate + UDPglucose <-> D-Glucose 1-phosphate + UDP-D-galactose(2-)  (cytosol)

46. phosphoglucomutase, EC 5.4.2.2
   D-Glucose 1-phosphate <-> D-Glucose 6-phosphate  (cytosol)
   Genes: 435591.18.peg.2131 [g528]

47. alpha,alpha-trehalose-phosphate synthase (UDP-forming), EC 2.4.1.15
   D-Glucose 6-phosphate + UDPglucose -> H+ + alpha,alpha-Trehalose 6-phosphate + UDP  (cytosol)
   Genes: 435591.18.peg.4009 [g646]

48. trehalose-phosphatase, EC 3.1.3.12
   H2O + alpha,alpha-Trehalose 6-phosphate -> phosphate + Trehalose  (cytosol)
   Genes: 435591.18.peg.4009 [g646]

49. alpha,alpha-trehalase, EC 3.2.1.28
   H2O + Trehalose -> 2 D-glucose  (cytosol)
   Genes: 435591.18.peg.3225 [g647]

50. xylose isomerase, EC 5.3.1.5
   aldehydo-D-xylose <-> D-xylulose  (cytosol)
   Genes: 435591.18.peg.786 [g683]

51. xylulokinase, EC 2.7.1.17
   ATP + D-xylulose -> ADP + H+ + D-xylulose 5-phosphate(2-)  (cytosol)
   Genes: 435591.18.peg.785 [g684]

52. Amylomaltase (maltotriose), EC 2.4.1.25
   Maltose + maltotriose -> D-glucose + Maltotetraose  (cytosol)
   Genes: 435591.18.peg.3 [g112]

53. Amylomaltase (maltotetraose), EC 2.4.1.25
   Maltose + Maltotetraose -> D-glucose + maltopentaose  (cytosol)
   Genes: 435591.18.peg.3 [g112]

54. Amylomaltase (maltopentaose), EC 2.4.1.25
   Maltose + maltopentaose -> D-glucose + Maltohexaose  (cytosol)
   Genes: 435591.18.peg.3 [g112]

55. Amylomaltase (maltohexaose), EC 2.4.1.25
   Maltose + Maltohexaose -> D-glucose + maltoheptaose  (cytosol)
   Genes: 435591.18.peg.3 [g112]

56. Maltodextrin glucosidase (maltoheptaose), EC 3.2.1.1
   H2O + maltoheptaose -> D-glucose + Maltohexaose  (cytosol)
   Genes: 435591.18.peg.950 [g228]

57. Maltodextrin glucosidase (maltohexaose), EC 3.2.1.1
   H2O + Maltohexaose -> D-glucose + maltopentaose  (cytosol)
   Genes: 435591.18.peg.950 [g228]

58. Maltodextrin glucosidase (maltopentaose), EC 3.2.1.1
   H2O + maltopentaose -> D-glucose + Maltotetraose  (cytosol)
   Genes: 435591.18.peg.950 [g228]

59. Maltodextrin glucosidase (maltotetraose), EC 3.2.1.1
   H2O + Maltotetraose -> D-glucose + maltotriose  (cytosol)
   Genes: 435591.18.peg.950 [g228]

60. Maltodextrin glucosidase (maltotriose), EC 3.2.1.20
   H2O + maltotriose -> D-glucose + Maltose  (cytosol)
   Genes: 435591.18.peg.950 [g228]

61. maltose O-acetyltransferase, EC 2.3.1.79
   Acetyl-CoA + Maltose <-> Acetyl-maltose + CoA  (cytosol)
   Genes: 435591.18.peg.1459 [g429] or 435591.18.peg.3700 [g430]

Genes: 435591.18.peg.1904, 435591.18.peg.3872, 435591.18.peg.2934, 435591.18.peg.2975, 435591.18.peg.1694, 435591.18.peg.3197, 435591.18.peg.230, 435591.18.peg.231, 435591.18.peg.585, 435591.18.peg.3224, 435591.18.peg.484, 435591.18.peg.928, 435591.18.peg.3226, 435591.18.peg.3, 435591.18.peg.1895, 435591.18.peg.2974, 435591.18.peg.3232, 435591.18.peg.3729, 435591.18.peg.3418, 435591.18.peg.1696, 435591.18.peg.145, 435591.18.peg.3636, 435591.18.peg.232, 435591.18.peg.446, 435591.18.peg.86, 435591.18.peg.1377, 435591.18.peg.1851, 435591.18.peg.3230, 435591.18.peg.2935, 435591.18.peg.3429, 435591.18.peg.1513, 435591.18.peg.1680, 435591.18.peg.3163, 435591.18.peg.1548, 435591.18.peg.3144, 435591.18.peg.473, 435591.18.peg.2009, 435591.18.peg.1453, 435591.18.peg.3164, 435591.18.peg.3352, 435591.18.peg.224, 435591.18.peg.1006, 435591.18.peg.2119, 435591.18.peg.1459, 435591.18.peg.3700, 435591.18.peg.2240, 435591.18.peg.3274, 435591.18.peg.1764, 435591.18.peg.373, 435591.18.peg.950, 435591.18.peg.157, 435591.18.peg.160, 435591.18.peg.161, 435591.18.peg.372, 435591.18.peg.3447, 435591.18.peg.790, 435591.18.peg.1896, 435591.18.peg.2866, 435591.18.peg.3811, 435591.18.peg.2658, 435591.18.peg.1239, 435591.18.peg.3923, 435591.18.peg.1223, 435591.18.peg.2131, 435591.18.peg.1732, 435591.18.peg.3425, 435591.18.peg.3424, 435591.18.peg.1349, 435591.18.peg.1350, 435591.18.peg.1347, 435591.18.peg.4009, 435591.18.peg.3225, 435591.18.peg.24, 435591.18.peg.3915, 435591.18.peg.507, 435591.18.peg.786, 435591.18.peg.785

Subsystem: Alternate Carbon Metabolism